Terpenoid backbone biosynthesis in Bacillus cereus FRI-35
Subsystem of Path2Models BMID000000142360, a genome-scale metabolic model of Bacillus cereus FRI-35. It holds 17 reactions and 16 genes.
The model assigns no subsystems; reactions are grouped by the KEGG pathway of their KEGG reaction, so a group may be only a fragment of its pathway. Arrows are two-way because the pipeline did not curate directions.

- CoA + acetoacetyl-CoA(4-) <=> 2 acetyl-CoA(4-) in the intracellular. Acetyl-CoA:acetyl-CoA C-acetyltransferase (EC 2.3.1.16, 2.3.1.9), encoded by BCK_08630 or BCK_15090 or BCK_17120.
- H(+) + pyruvate + D-glyceraldehyde 3-phosphate <=> CO(2) + 1-deoxy-D-xylulose 5-phosphate(2-) in the intracellular. 1-Deoxy-D-xylulose-5-phosphate pyruvate-lyase (carboxylating) (EC 2.2.1.7), encoded by BCK_14300.
- H(+) + NADPH + 1-deoxy-D-xylulose 5-phosphate(2-) <=> 2-C-methyl-D-erythritol 4-phosphate(2-) + NADP(+) in the intracellular. 1-Deoxy-D-xylulose-5-phosphate isomeroreductase (EC 1.1.1.267), encoded by BCK_16145 or BCK_18405.
- H(+) + diphosphate(3-) + 4-CDP-2-C-methyl-D-erythritol(2-) <=> H(+) + 2-C-methyl-D-erythritol 4-phosphate(2-) + CTP(3-) in the intracellular. CTP: 2-C-Methyl-D-erythritol 4-phosphate cytidylyltransferase (EC 2.7.7.60), encoded by BCK_07450.
- Dimethylallyl diphosphate + H2O + NADP(+) <=> H(+) + NADPH + 1-hydroxy-2-methyl-2-(E)-butenyl 4-diphosphate in the intracellular. dimethyallyl diphosphate:NADP+ oxidoreductase (EC 1.17.1.2), encoded by BCK_13735.
- H(+) + 2-C-methyl-D-erythritol 2,4-cyclic diphosphate(2-) + 2 reduced ferredoxin <=> 2 oxidized ferredoxin + H2O + 1-hydroxy-2-methyl-2-(E)-butenyl 4-diphosphate in the intracellular. (E)-4-hydroxy-3-methylbut-2-en-1-yl-diphosphate:oxidized ferredoxin oxidoreductase (hydrating) (EC 1.17.7.1), encoded by BCK_13780.
- Dimethylallyl diphosphate + H2O + NAD(+) <=> H(+) + NADH(2-) + 1-hydroxy-2-methyl-2-(E)-butenyl 4-diphosphate in the intracellular. R08210 (EC 1.17.1.2), encoded by BCK_13735.
- H2O + NADP(+) + Isopentenyl diphosphate <=> H(+) + NADPH + 1-hydroxy-2-methyl-2-(E)-butenyl 4-diphosphate in the intracellular. isopentenyl-diphosphate:NAD(P)+ oxidoreductase (EC 1.17.1.2), encoded by BCK_13735.
- H2O + NAD(+) + Isopentenyl diphosphate <=> H(+) + NADH(2-) + 1-hydroxy-2-methyl-2-(E)-butenyl 4-diphosphate in the intracellular. isopentenyl-diphosphate:NAD+ oxidoreductase (EC 1.17.1.2), encoded by BCK_13735.
- H(+) + 4-CDP-2-C-methyl-D-erythritol 2-phosphate + ADP <=> 4-CDP-2-C-methyl-D-erythritol(2-) + ATP in the intracellular. ATP:4-(Cytidine 5'-diphospho)-2-C-methyl-D-erythritol 2-phosphotransferase (EC 2.7.1.148), encoded by BCK_07650.
- 4-CDP-2-C-methyl-D-erythritol 2-phosphate <=> 2-C-methyl-D-erythritol 2,4-cyclic diphosphate(2-) + CMP in the intracellular. 2-Phospho-4-(cytidine 5'-diphospho)-2-C-methyl-D-erythritol CMP-lyase (cyclizing) (EC 4.6.1.12), encoded by BCK_07445.
- Dimethylallyl diphosphate <=> Isopentenyl diphosphate in the intracellular. Isopentenyl-diphosphate delta3-delta2-isomerase (EC 5.3.3.2), encoded by BCK_00880.
- Dimethylallyl diphosphate + Isopentenyl diphosphate <=> Geranyl diphosphate + diphosphate(3-) in the intracellular. GPPSYN-RXN (EC 2.5.1.1, 2.5.1.10, 2.5.1.29), encoded by BCK_14295.
- Geranyl diphosphate + Isopentenyl diphosphate <=> diphosphate(3-) + Farnesyl diphosphate in the intracellular. Geranyl-diphosphate:isopentenyl-diphosphate geranyltrans-transferase (EC 2.5.1.1, 2.5.1.10, 2.5.1.29), encoded by BCK_14295.
- Farnesyl diphosphate + 8 Isopentenyl diphosphate <=> 8 diphosphate(3-) + Undecaprenyl diphosphate in the intracellular. (2E,6E)-farnesyl-diphosphate:isopentenyl-diphosphate cistransferase (adding 8 isopentenyl units) (EC 2.5.1.31), encoded by BCK_16135.
- Farnesyl diphosphate + Isopentenyl diphosphate <=> diphosphate(3-) + Geranylgeranyl diphosphate in the intracellular. trans,trans-Farnesyl-diphosphate:isopentenyl-diphosphate farnesyltranstransferase (EC 2.5.1.29), encoded by BCK_14295.
- Farnesyl diphosphate + 4 Isopentenyl diphosphate <=> 4 diphosphate(3-) + all-trans-Heptaprenyl diphosphate in the intracellular. (2E,6E)-farnesyl-diphosphate:isopentenyl-diphosphate farnesyltranstransferase (adding 4 isopentenyl units) (EC 2.5.1.30), encoded by BCK_00805 or BCK_00815.

Genes: BCK_08630, BCK_15090, BCK_17120, BCK_14300, BCK_16145, BCK_18405, BCK_07450, BCK_07650, BCK_07445, BCK_13780, BCK_13735, BCK_00880, BCK_14295, BCK_16135, BCK_00805, BCK_00815